Pathway: C5-Branched dibasic acid metabolism - Flavobacterium psychrophilum JIP02/86
KEGG pathway fps00660
Organism: Flavobacterium psychrophilum JIP02/86 (Prokaryotes > Bacteria > Bacteroidota > Flavobacterium)
Derived from the reference map by orthology, which does not show that the pathway is active here.
Class: Metabolism > Carbohydrate metabolism

Reactions
  Pyruvate => (S)-2-Acetolactate. (S)-2-Acetolactate + CO2 <=> 2 Pyruvate (R00226, EC 2.2.1.6). Catalysed by acetolactate synthase I/II/III large subunit: ilvB (FP0448); acetolactate synthase I/III small subunit: ilvH (FP0447).
  Itaconate <=> Itaconyl-CoA. ATP + Itaconate + CoA <=> ADP + Orthophosphate + Itaconyl-CoA (R02404, EC 6.2.1.5). Catalysed by succinyl-CoA synthetase alpha subunit: sucD (FP0972); succinyl-CoA synthetase beta subunit: sucC (FP0908).
